One subsystem of AGORA2 Helicobacter pylori GAM119Bi, a genome-scale metabolic model of Helicobacter pylori GAM119Bi, version 2.01: 22 reactions and 21 genes.
Reactions are grouped by the subsystem they have in other AGORA2 strains.

1. alcohol dehydrogenase (ethanol), EC 1.1.1.1, 1.1.1.71
   Ethanol + NAD+ <=> Acetaldehyde + H+ + NADH  (cytoplasm)
   Genes: WP_025453563.1 or HMPREF1400_RS10410 or HMPREF1400_RS04575 or HMPREF1400_RS10410 or HMPREF1400_RS04575 or WP_025453563.1

2. Aldehyde Dehydrogenase (Acetaldehyde, NAD), EC 1.2.1.3, 1.2.1.5
   Acetaldehyde + H2O + NAD+ => Acetate + 2 H+ + NADH  (cytoplasm)
   Genes: WP_001937482.1

3. Enolase, EC 4.2.1.11
   D-Glycerate 2-phosphate <=> H2O + Phosphoenolpyruvate  (cytoplasm)
   Genes: 1159028.3.765_3.peg

4. Fructose-Bisphosphate Aldolase, EC 4.1.2.13
   D-Fructose 1,6-bisphosphate <=> Dihydroxyacetone phosphate + Glyceraldehyde 3-phosphate  (cytoplasm)
   Genes: 1159028.3.744_5.peg

5. Triose-Phosphate Isomerase, EC 5.3.1.1
   Dihydroxyacetone phosphate <=> Glyceraldehyde 3-phosphate  (cytoplasm)
   Genes: 1159028.3.724_45.peg

6. Glyceraldehyde-3-Phosphate Dehydrogenase, EC 1.2.1.12, 1.2.1.59
   Glyceraldehyde 3-phosphate + NAD+ + phosphate <=> 3-Phospho-D-glyceroyl phosphate + H+ + NADH  (cytoplasm)
   Genes: 1159028.3.1047_11.peg or 1159028.3.96_11.peg

7. Diphosphoglyceromutase, EC 5.4.2.4
   3-Phospho-D-glyceroyl phosphate <=> 2,3-bisphosphonato-D-glycerate(5-) + H+  (cytoplasm)
   Genes: HMPREF1400_RS07770

8. Phosphoglycerate Kinase, EC 2.7.2.3
   3-Phospho-D-glycerate + ATP <=> 3-Phospho-D-glyceroyl phosphate + ADP  (cytoplasm)
   Genes: 1159028.3.97_30.peg

9. Fructose-Bisphosphatase, EC 3.1.3.11
   D-Fructose 1,6-bisphosphate + H2O => D-Fructose 6-phosphate + phosphate  (cytoplasm)
   Genes: 1159028.3.981_8.peg

10. beta-D-Glucose 6-phosphate ketol-isomerase, EC 5.3.1.9
   beta-D-glucose 6-phosphate <=> D-Fructose 6-phosphate  (cytoplasm)
   Genes: WP_001937295.1 or HMPREF1400_RS08205

11. Glucose-6-Phosphate Isomerase, EC 5.3.1.9
   D-Glucose 6-phosphate <=> D-Fructose 6-phosphate  (cytoplasm)
   Genes: 1159028.3.144_27.peg

12. Hexokinase (D-Glucose:ATP), EC 2.7.1.1, 2.7.1.2
   ATP + D-glucose => ADP + D-Glucose 6-phosphate + H+  (cytoplasm)
   Genes: HMPREF1400_RS10405 or WP_001126926.1

13. alpha-D-Glucose 6-phosphate ketol-isomerase, EC 5.3.1.9
   D-Glucose 6-phosphate <=> beta-D-glucose 6-phosphate  (cytoplasm)
   Genes: WP_001937295.1 or HMPREF1400_RS08205

14. Phosphoglucomutase, EC 5.4.2.2, 5.4.2.5, 5.4.2.8
   D-Glucose 1-phosphate <=> D-Glucose 6-phosphate  (cytoplasm)
   Genes: HMPREF1400_RS07770

15. ATPD-glucose 6-phosphotransferase, EC 2.7.1.1
   ATP + beta D-glucose => ADP + beta-D-glucose 6-phosphate + H+  (cytoplasm)
   Genes: WP_001126926.1 or HMPREF1400_RS10405

16. Phosphofructokinase, EC 2.7.1.11
   ATP + D-Tagatose 6-phosphate => ADP + H+ + D-Tagatose 1,6-biphosphate  (cytoplasm)
   Genes: WP_001936628.1

17. Phosphoglycerate Mutase, EC 5.4.2.1, 5.4.2.11, 5.4.2.12
   D-Glycerate 2-phosphate <=> 3-Phospho-D-glycerate  (cytoplasm)
   Genes: 1159028.3.221_34.peg

18. phosphoenolpyruvate synthase, EC 2.7.9.2
   ATP + H2O + Pyruvate => AMP + 2 H+ + Phosphoenolpyruvate + phosphate  (cytoplasm)
   Genes: WP_001936544.1 or HMPREF1400_RS03540

19. D-Glyceraldehyde:NAD+ Oxidoreductase Ec:1.2.1.3
   D-Glyceraldehyde + H2O + NAD+ <=> D-glycerate + 2 H+ + NADH  (cytoplasm)
   Genes: WP_001937482.1

20. pyruvate dehydrogenase (lipoamide), EC 1.2.4.1
   H+ + lipoamide + Pyruvate => S-Acetyldihydrolipoamide + CO2  (cytoplasm)

21. pyruvate dehydrogenase (dihydrolipoamide) reversible, EC 2.3.1.12
   S-Acetyldihydrolipoamide + CoA <=> Acetyl-CoA + dihydrolipoamide  (cytoplasm)

22. pyruvate dehydrogenase (dihydrolipoamide dehydrogenase), EC 1.8.1.4
   dihydrolipoamide + NAD+ => H+ + lipoamide + NADH  (cytoplasm)

Genes: WP_025453563.1, HMPREF1400_RS10410, HMPREF1400_RS04575, WP_001937482.1, HMPREF1400_RS07770, 1159028.3.765_3.peg, 1159028.3.744_5.peg, 1159028.3.981_8.peg, WP_001937295.1, HMPREF1400_RS08205, 1159028.3.1047_11.peg, 1159028.3.96_11.peg, HMPREF1400_RS10405, WP_001126926.1, WP_001936628.1, 1159028.3.144_27.peg, 1159028.3.97_30.peg, 1159028.3.221_34.peg, WP_001936544.1, HMPREF1400_RS03540, 1159028.3.724_45.peg

Subsystem: Glycolysis/gluconeogenesis